Fatty Acid Degradation in Achromobacter insuavis
Subsystem of Achromobacter_insuavis_AXX-A_fna_assembly_RAST_fbamodel_SEED_model (opencobra/COBRA.papers), a genome-scale metabolic model of Achromobacter insuavis. It holds 8 reactions and 36 genes.
The model file names no subsystems; reactions are grouped by the subsystem or pathway that their identifiers have in BiGG, VMH, KEGG or MetaCyc, so a group may be only a fragment of its pathway.

1. Acetyl-CoA:acetyl-CoA C-acetyltransferase (rxn00178_c0), EC 2.3.1.9
   2 Acetyl-CoA => CoA + Acetoacetyl-CoA  (cytosol_0)
   Genes: (Achromobacter_insuavis_AXX-A.fna_assembly.RAST.CDS.256 or Achromobacter_insuavis_AXX-A.fna_assembly.RAST.CDS.14 or Achromobacter_insuavis_AXX-A.fna_assembly.RAST.CDS.21 or Achromobacter_insuavis_AXX-A.fna_assembly.RAST.CDS.5536 or Achromobacter_insuavis_AXX-A.fna_assembly.RAST.CDS.260 or Achromobacter_insuavis_AXX-A.fna_assembly.RAST.CDS.2242 or Achromobacter_insuavis_AXX-A.fna_assembly.RAST.CDS.5902 or Achromobacter_insuavis_AXX-A.fna_assembly.RAST.CDS.4358 or Achromobacter_insuavis_AXX-A.fna_assembly.RAST.CDS.531) or (Achromobacter_insuavis_AXX-A.fna_assembly.RAST.CDS.531 or Achromobacter_insuavis_AXX-A.fna_assembly.RAST.CDS.5902 or Achromobacter_insuavis_AXX-A.fna_assembly.RAST.CDS.5536 or Achromobacter_insuavis_AXX-A.fna_assembly.RAST.CDS.21 or Achromobacter_insuavis_AXX-A.fna_assembly.RAST.CDS.6086 or Achromobacter_insuavis_AXX-A.fna_assembly.RAST.CDS.256 or Achromobacter_insuavis_AXX-A.fna_assembly.RAST.CDS.260)

2. (S)-3-Hydroxybutanoyl-CoA:NAD+ oxidoreductase (rxn01451_c0), EC 1.1.1.211, 1.1.1.35
   NAD + (S)-3-Hydroxybutyryl-CoA <=> NADH + H+ + Acetoacetyl-CoA  (cytosol_0)
   Genes: Achromobacter_insuavis_AXX-A.fna_assembly.RAST.CDS.257 or Achromobacter_insuavis_AXX-A.fna_assembly.RAST.CDS.5535 or Achromobacter_insuavis_AXX-A.fna_assembly.RAST.CDS.259 or Achromobacter_insuavis_AXX-A.fna_assembly.RAST.CDS.570 or Achromobacter_insuavis_AXX-A.fna_assembly.RAST.CDS.2564 or Achromobacter_insuavis_AXX-A.fna_assembly.RAST.CDS.6098 or Achromobacter_insuavis_AXX-A.fna_assembly.RAST.CDS.4313

3. (S)-3-Hydroxybutanoyl-CoA hydro-lyase (rxn02167_c0), EC 4.2.1.-, 4.2.1.17, 4.2.1.55
   (S)-3-Hydroxybutyryl-CoA => H2O + Crotonyl-CoA  (cytosol_0)
   Genes: Achromobacter_insuavis_AXX-A.fna_assembly.RAST.CDS.5000 or Achromobacter_insuavis_AXX-A.fna_assembly.RAST.CDS.3055 or Achromobacter_insuavis_AXX-A.fna_assembly.RAST.CDS.5909 or Achromobacter_insuavis_AXX-A.fna_assembly.RAST.CDS.2523 or Achromobacter_insuavis_AXX-A.fna_assembly.RAST.CDS.2558 or Achromobacter_insuavis_AXX-A.fna_assembly.RAST.CDS.2559 or Achromobacter_insuavis_AXX-A.fna_assembly.RAST.CDS.5535 or Achromobacter_insuavis_AXX-A.fna_assembly.RAST.CDS.259 or Achromobacter_insuavis_AXX-A.fna_assembly.RAST.CDS.3713 or Achromobacter_insuavis_AXX-A.fna_assembly.RAST.CDS.2718 or Achromobacter_insuavis_AXX-A.fna_assembly.RAST.CDS.4325 or Achromobacter_insuavis_AXX-A.fna_assembly.RAST.CDS.275 or Achromobacter_insuavis_AXX-A.fna_assembly.RAST.CDS.257 or Achromobacter_insuavis_AXX-A.fna_assembly.RAST.CDS.3074 or Achromobacter_insuavis_AXX-A.fna_assembly.RAST.CDS.5756

4. Butanoyl-CoA:oxygen 2-oxidoreductase (rxn00872_c0), EC 1.3.3.6, 1.3.8.1, 1.3.99.-
   Crotonyl-CoA + FADH2 => FAD + H+ + Butyryl-CoA  (cytosol_0)
   Genes: Achromobacter_insuavis_AXX-A.fna_assembly.RAST.CDS.2244

5. Octanoyl-CoA:oxygen 2-oxidoreductase (rxn02679_c0), EC 1.3.3.6, 1.3.99.-, 1.3.99.13
   FAD + H+ + Octanoyl-CoA <=> FADH2 + (2E)-Octenoyl-CoA  (cytosol_0)
   Genes: Achromobacter_insuavis_AXX-A.fna_assembly.RAST.CDS.3685 or Achromobacter_insuavis_AXX-A.fna_assembly.RAST.CDS.3951 or Achromobacter_insuavis_AXX-A.fna_assembly.RAST.CDS.3101 or Achromobacter_insuavis_AXX-A.fna_assembly.RAST.CDS.2459 or Achromobacter_insuavis_AXX-A.fna_assembly.RAST.CDS.2468 or Achromobacter_insuavis_AXX-A.fna_assembly.RAST.CDS.2460

6. Decanoyl-CoA:(acceptor) 2,3-oxidoreductase (rxn03253_c0), EC 1.3.3.6, 1.3.99.-, 1.3.99.13
   FAD + H+ + Decanoyl-CoA <=> FADH2 + (2E)-Decenoyl-CoA  (cytosol_0)
   Genes: Achromobacter_insuavis_AXX-A.fna_assembly.RAST.CDS.3951 or Achromobacter_insuavis_AXX-A.fna_assembly.RAST.CDS.3685 or Achromobacter_insuavis_AXX-A.fna_assembly.RAST.CDS.3101 or Achromobacter_insuavis_AXX-A.fna_assembly.RAST.CDS.2459 or Achromobacter_insuavis_AXX-A.fna_assembly.RAST.CDS.2468 or Achromobacter_insuavis_AXX-A.fna_assembly.RAST.CDS.2460

7. (S)-3-Hydroxybutanoyl-CoA 3-epimerase (rxn02345_c0), EC 5.1.2.3
   (S)-3-Hydroxybutyryl-CoA <=> (R)-3-Hydroxybutanoyl-CoA  (cytosol_0)
   Genes: Achromobacter_insuavis_AXX-A.fna_assembly.RAST.CDS.257 or Achromobacter_insuavis_AXX-A.fna_assembly.RAST.CDS.5535

8. Palmitoyl-CoA:oxygen 2-oxidoreductase (rxn00946_c0), EC 1.3.3.6, 1.3.8.9, 1.3.99.-
   FAD + H+ + Palmitoyl-CoA <=> FADH2 + (2E)-Hexadecenoyl-CoA  (cytosol_0)
   Genes: Achromobacter_insuavis_AXX-A.fna_assembly.RAST.CDS.3101 or Achromobacter_insuavis_AXX-A.fna_assembly.RAST.CDS.3951 or Achromobacter_insuavis_AXX-A.fna_assembly.RAST.CDS.3685 or Achromobacter_insuavis_AXX-A.fna_assembly.RAST.CDS.2459 or Achromobacter_insuavis_AXX-A.fna_assembly.RAST.CDS.2468 or Achromobacter_insuavis_AXX-A.fna_assembly.RAST.CDS.2460

Genes: Achromobacter_insuavis_AXX-A.fna_assembly.RAST.CDS.256, Achromobacter_insuavis_AXX-A.fna_assembly.RAST.CDS.14, Achromobacter_insuavis_AXX-A.fna_assembly.RAST.CDS.21, Achromobacter_insuavis_AXX-A.fna_assembly.RAST.CDS.5536, Achromobacter_insuavis_AXX-A.fna_assembly.RAST.CDS.260, Achromobacter_insuavis_AXX-A.fna_assembly.RAST.CDS.2242, Achromobacter_insuavis_AXX-A.fna_assembly.RAST.CDS.5902, Achromobacter_insuavis_AXX-A.fna_assembly.RAST.CDS.4358, Achromobacter_insuavis_AXX-A.fna_assembly.RAST.CDS.531, Achromobacter_insuavis_AXX-A.fna_assembly.RAST.CDS.6086, Achromobacter_insuavis_AXX-A.fna_assembly.RAST.CDS.5000, Achromobacter_insuavis_AXX-A.fna_assembly.RAST.CDS.3055, Achromobacter_insuavis_AXX-A.fna_assembly.RAST.CDS.5909, Achromobacter_insuavis_AXX-A.fna_assembly.RAST.CDS.2523, Achromobacter_insuavis_AXX-A.fna_assembly.RAST.CDS.2558, Achromobacter_insuavis_AXX-A.fna_assembly.RAST.CDS.2559, Achromobacter_insuavis_AXX-A.fna_assembly.RAST.CDS.5535, Achromobacter_insuavis_AXX-A.fna_assembly.RAST.CDS.259, Achromobacter_insuavis_AXX-A.fna_assembly.RAST.CDS.3713, Achromobacter_insuavis_AXX-A.fna_assembly.RAST.CDS.2718, Achromobacter_insuavis_AXX-A.fna_assembly.RAST.CDS.4325, Achromobacter_insuavis_AXX-A.fna_assembly.RAST.CDS.275, Achromobacter_insuavis_AXX-A.fna_assembly.RAST.CDS.257, Achromobacter_insuavis_AXX-A.fna_assembly.RAST.CDS.3074, Achromobacter_insuavis_AXX-A.fna_assembly.RAST.CDS.5756, Achromobacter_insuavis_AXX-A.fna_assembly.RAST.CDS.3685, Achromobacter_insuavis_AXX-A.fna_assembly.RAST.CDS.3951, Achromobacter_insuavis_AXX-A.fna_assembly.RAST.CDS.3101, Achromobacter_insuavis_AXX-A.fna_assembly.RAST.CDS.2459, Achromobacter_insuavis_AXX-A.fna_assembly.RAST.CDS.2468, Achromobacter_insuavis_AXX-A.fna_assembly.RAST.CDS.2460, Achromobacter_insuavis_AXX-A.fna_assembly.RAST.CDS.570, Achromobacter_insuavis_AXX-A.fna_assembly.RAST.CDS.2564, Achromobacter_insuavis_AXX-A.fna_assembly.RAST.CDS.6098, Achromobacter_insuavis_AXX-A.fna_assembly.RAST.CDS.4313, Achromobacter_insuavis_AXX-A.fna_assembly.RAST.CDS.2244